A KEGG organism pathway
Organism: Ipomoea nil (Japanese morning glory) (Eukaryotes > Plants > Eudicots > Morning-glory family) (part 2 of 2)
The steps and any description are KEGG's general ones. This genome's genes are matched to them by orthology.

Further reactions:
5-Aminolevulinate <=> Porphobilinogen. 2 5-Aminolevulinate <=> Porphobilinogen + 2 H2O (R00036, EC 4.2.1.24). Catalysed by porphobilinogen synthase: 109163354.
Porphobilinogen <=> Hydroxymethylbilane. 4 Porphobilinogen + H2O <=> Hydroxymethylbilane + 4 Ammonia (R00084, EC 2.5.1.61). Catalysed by hydroxymethylbilane synthase: 109162172.
Hydroxymethylbilane <=> Uroporphyrinogen III. Hydroxymethylbilane <=> Uroporphyrinogen III + H2O (R03165, EC 4.2.1.75). Catalysed by uroporphyrinogen-III synthase: 109149431.
Uroporphyrinogen III <=> Precorrin 2. 2 S-Adenosyl-L-methionine + Uroporphyrinogen III <=> 2 S-Adenosyl-L-homocysteine + Precorrin 2 (R03194, EC 2.1.1.107). Catalysed by uroporphyrin-III C-methyltransferase: 109163885.
Isocitrate <=> Glyoxylate. Isocitrate <=> Succinate + Glyoxylate (R00479, EC 4.1.3.1). Catalysed by isocitrate/methylisocitrate lyase: 109187205.
Isocitrate <=> 2-Oxoglutarate. Isocitrate + NAD+ <=> 2-Oxoglutarate + CO2 + NADH + H+ (R00709, EC 1.1.1.41). Catalysed by isocitrate dehydrogenase (NAD+): 109147602, 109161724, 109167592, IMDH (109192700).
3-Phospho-D-glycerate <=> 3-Phosphonooxypyruvate. 3-Phospho-D-glycerate + NAD+ <=> 3-Phosphonooxypyruvate + NADH + H+ (R01513, EC 1.1.1.95). Catalysed by D-3-phosphoglycerate dehydrogenase / 2-oxoglutarate reductase: 109162028, 109188380, 109190696.
D-Glyceraldehyde 3-phosphate <=> 3-Phospho-D-glycerate. D-Glyceraldehyde 3-phosphate + NADP+ + H2O <=> 3-Phospho-D-glycerate + NADPH + H+ (R01058, EC 1.2.1.9). Catalysed by glyceraldehyde-3-phosphate dehydrogenase (NADP+): 109166369.
D-Fructose 6-phosphate <=> D-Fructose 1,6-bisphosphate. Diphosphate + D-Fructose 6-phosphate <=> Orthophosphate + D-Fructose 1,6-bisphosphate (R00764, EC 2.7.1.90). Catalysed by diphosphate-dependent phosphofructokinase: 109166386, 109167192, 109167501, 109169738.
D-Ribose 5-phosphate <=> 5-Phospho-alpha-D-ribose 1-diphosphate. ATP + D-Ribose 5-phosphate <=> AMP + 5-Phospho-alpha-D-ribose 1-diphosphate (R01049, EC 2.7.6.1). Catalysed by ribose-phosphate pyrophosphokinase: 109156124, 109182189, 109185377.
L-Pipecolate <=> (S)-2,3,4,5-Tetrahydropyridine-2-carboxylate. L-Pipecolate + Oxygen <=> (S)-2,3,4,5-Tetrahydropyridine-2-carboxylate + Hydrogen peroxide (R02204, EC 1.5.3.7). Catalysed by sarcosine oxidase / L-pipecolate oxidase: 109181494, 109181495.
L-2-Aminoadipate 6-semialdehyde <=> L-2-Aminoadipate. L-2-Aminoadipate 6-semialdehyde + NAD+ + H2O <=> L-2-Aminoadipate + NADH + H+ (R03102, EC 1.2.1.31). Catalysed by aldehyde dehydrogenase family 7 member A1: 109176332, 109187725, PnG13-12.
L-2-Aminoadipate 6-semialdehyde <=> L-2-Aminoadipate. L-2-Aminoadipate 6-semialdehyde + NADP+ + H2O <=> L-2-Aminoadipate + NADPH + H+ (R03103, EC 1.2.1.31). Catalysed by aldehyde dehydrogenase family 7 member A1: 109176332, 109187725, PnG13-12.
L-Serine <=> O-Acetyl-L-serine. L-Serine + Acetyl-CoA <=> O-Acetyl-L-serine + CoA (R00586, EC 2.3.1.30). Catalysed by serine O-acetyltransferase: 109171133, 109172515, 109177746, 109188182, 109192378.
Hydrogen sulfide + O-Acetyl-L-serine <=> Acetate + L-Cysteine. O-Acetyl-L-serine + Hydrogen sulfide <=> L-Cysteine + Acetate (R00897, EC 2.5.1.47). Catalysed by cysteine synthase: 109156902, 109157282, 109165662, 109165664, 109165665, 109165666, 109165667, 109175564, 109190509; L-3-cyanoalanine synthase/ cysteine synthase: 109171635, 109184868.
L-Serine <=> 5,10-Methylenetetrahydromethanopterin. L-Serine + 5,6,7,8-Tetrahydromethanopterin <=> 5,10-Methylenetetrahydromethanopterin + Glycine + H2O (R09099, EC 2.1.2.1). Catalysed by glycine hydroxymethyltransferase: 109153312, 109167251, 109168511, 109169913, 109170408, 109179001, 109179862, 109186573.
2-Phospho-D-glycerate <=> 3-Phospho-D-glycerate (R01518, EC 5.4.2.11, 5.4.2.12). Catalysed by 2,3-bisphosphoglycerate-dependent phosphoglycerate mutase: 109149398, 109178435; 2,3-bisphosphoglycerate-independent phosphoglycerate mutase: 109152342, 109187147; 2,3-bisphosphoglycerate-dependent phosphoglycerate mutase: 109152640.
alpha-D-Glucose 6-phosphate <=> beta-D-Fructose 6-phosphate (R02740, EC 5.3.1.9). Catalysed by glucose-6-phosphate isomerase: 109153097, 109179643.
Homogentisate <=> 4-Maleylacetoacetate. Homogentisate + Oxygen <=> 4-Maleylacetoacetate (R02519, EC 1.13.11.5). Catalysed by homogentisate 1,2-dioxygenase: DR13 (109163649).
4-Maleylacetoacetate <=> 4-Fumarylacetoacetate (R03181, EC 5.2.1.2). Catalysed by maleylacetoacetate isomerase: 109174559, 109183795, 109185600, 109191886, 109191887.
3-Fumarylpyruvate <=> Fumarate + Pyruvate. 3-Fumarylpyruvate + H2O <=> Fumarate + Pyruvate (R01085, EC 3.7.1.5). Catalysed by acylpyruvate hydrolase: 109155803, 109175754.
Formate <=> CO2. Formate + NAD+ <=> H+ + CO2 + NADH (R00519, EC 1.17.1.9). Catalysed by formate dehydrogenase: 109173348, 109178331, 109180465, 109183329.
S-(Hydroxymethyl)glutathione <=> S-Formylglutathione. S-(Hydroxymethyl)glutathione + NAD+ <=> S-Formylglutathione + NADH + H+ (R06983, EC 1.1.1.284). Catalysed by S-(hydroxymethyl)glutathione dehydrogenase / alcohol dehydrogenase: 109173835, 109174628, 109178696, 109178697, In17 (109178698), 109182211, 109182212, 109184790, 109184791, 109184793, 109189281.
S-Formylglutathione <=> Formate. S-Formylglutathione + H2O <=> Formate + Glutathione (R00527, EC 3.1.2.12). Catalysed by S-formylglutathione hydrolase: 109161786.
D-Gluconic acid <=> 6-Phospho-D-gluconate. ATP + D-Gluconic acid <=> ADP + 6-Phospho-D-gluconate (R01737, EC 2.7.1.12). Catalysed by gluconokinase: 109178209.
L-Aspartate 4-semialdehyde <=> (2S,4S)-4-Hydroxy-2,3,4,5-tetrahydrodipicolinate. L-Aspartate 4-semialdehyde + Pyruvate <=> (2S,4S)-4-Hydroxy-2,3,4,5-tetrahydrodipicolinate + H2O (R10147, EC 4.3.3.7). Catalysed by 4-hydroxy-tetrahydrodipicolinate synthase: 109171887.
Xanthine <=> Urate. Xanthine + NAD+ + H2O <=> Urate + NADH + H+ (R02103, EC 1.17.1.4). Catalysed by xanthine dehydrogenase/oxidase: 109160132.
Urate <=> 5-Hydroxyisourate. Urate + Oxygen + H2O <=> 5-Hydroxyisourate + Hydrogen peroxide (R02106, EC 1.7.3.3). Catalysed by urate oxidase: 109147930.
(S)-Allantoin <=> Allantoate. (S)-Allantoin + H2O <=> Allantoate (R02425, EC 3.5.2.5). Catalysed by allantoinase: 109170734.
Urea <=> HCO3- + Ammonia. Urea + 2 H2O <=> HCO3- + 2 Ammonia (R13420, EC 3.5.1.5). Catalysed by urease: 109172025.
Ammonia <=> L-Glutamine. ATP + L-Glutamate + Ammonia <=> ADP + Orthophosphate + L-Glutamine (R00253, EC 6.3.1.2). Catalysed by glutamine synthetase: 109153534, 109163112, 109169074, 109172635, 109177843, 109180381.
(S)-Ureidoglycolate <=> Ammonia + CO2. (S)-Ureidoglycolate + H2O <=> Glyoxylate + 2 Ammonia + CO2 (R00469, EC 3.5.1.116). Catalysed by ureidoglycolate amidohydrolase: 109175839.
Allantoate <=> (S)-Ureidoglycine. Allantoate + H2O <=> (S)-Ureidoglycine + Ammonia + CO2 (R02423, EC 3.5.3.9). Catalysed by allantoate deiminase: 109157095.
(S)-Ureidoglycine <=> (S)-Ureidoglycolate. (S)-Ureidoglycine + H2O <=> (S)-Ureidoglycolate + Ammonia (R05554, EC 3.5.3.26). Catalysed by (S)-ureidoglycine aminohydrolase: 109174807.
1,3,7-Trimethyluric acid <=> 3,6,8-Trimethylallantoin. 1,3,7-Trimethyluric acid + Oxygen + 2 H2O <=> 3,6,8-Trimethylallantoin + CO2 + Hydrogen peroxide (R07981, EC 1.7.3.3). Catalysed by urate oxidase: 109147930.
Acrylic acid <=> Acrylamide. Acrylic acid + Ammonia <=> Acrylamide + H2O (R05551, EC 3.5.1.4). Catalysed by amidase: 109161301, 109164953, 109182081, 109193393.
Sulfate <=> Adenylyl sulfate. ADP + Sulfate <=> Orthophosphate + Adenylyl sulfate (R00530, EC 2.7.7.5). Catalysed by sulfate adenylyltransferase (ADP) / adenylylsulfatase: 109147075.
3'-Phosphoadenylyl sulfate <=> Adenylyl sulfate. 3'-Phosphoadenylyl sulfate + H2O <=> Adenylyl sulfate + Orthophosphate (R00508, EC 3.1.3.7). Catalysed by 3'(2'), 5'-bisphosphate nucleotidase: 109158691, 109165404, 109171400, 109188007; 3'(2'), 5'-bisphosphate nucleotidase / inositol polyphosphate 1-phosphatase: 109160070, 109176801.
Sulfite <=> Sulfate. Sulfite + Oxygen + H2O <=> Sulfate + Hydrogen peroxide (R00533, EC 1.8.3.1). Catalysed by sulfite oxidase: 109158303.
Sulfite <=> Adenylyl sulfate. AMP + Sulfite + Glutathione disulfide <=> Adenylyl sulfate + 2 Glutathione (R05717, EC 1.8.4.9). Catalysed by adenylyl-sulfate reductase (glutathione): 109164888, 109165701, 109167270.
O-Succinyl-L-homoserine + Hydrogen sulfide <=> L-Homocysteine + Succinate (R01288, EC 2.5.1.48). Catalysed by cystathionine gamma-synthase: 109180562.
S-Sulfanylglutathione <=> Sulfite. S-Sulfanylglutathione + Oxygen + H2O <=> Glutathione + Sulfite (R08678, EC 1.13.11.18). Catalysed by sulfur dioxygenase: 109150563.
Methanethiol <=> Hydrogen sulfide. Methanethiol + Oxygen + H2O <=> Hydrogen sulfide + Formaldehyde + Hydrogen peroxide (R01851, EC 1.8.3.4). Catalysed by methanethiol oxidase: 109178976.
Thiosulfate <=> Sulfite. Thiosulfate + Cyanide ion <=> Sulfite + Thiocyanate (R01931, EC 2.8.1.1). Catalysed by thiosulfate/3-mercaptopyruvate sulfurtransferase: 109178097.
D-Glucose 1-phosphate <=> UDP-glucose. UTP + D-Glucose 1-phosphate <=> Diphosphate + UDP-glucose (R00289, EC 2.7.7.64, 2.7.7.9). Catalysed by UTP--glucose-1-phosphate uridylyltransferase: 109156038, 109177756; UDP-sugar pyrophosphorylase: 109170461.
UDP-glucose <=> UDP-glucuronate. UDP-glucose + H2O + 2 NAD+ <=> UDP-glucuronate + 2 NADH + 2 H+ (R00286, EC 1.1.1.22). Catalysed by UDPglucose 6-dehydrogenase: 109153664, 109162875, 109180516, 109189094.
O-Phospho-L-serine <=> L-Serine. O-Phospho-L-serine + H2O <=> L-Serine + Orthophosphate (R00582, EC 3.1.3.3). Catalysed by phosphoserine phosphatase: 109193568.
Ethanol <=> Acetaldehyde. Ethanol + NADP+ <=> Acetaldehyde + NADPH + H+ (R00746, EC 1.1.1.2). Catalysed by alcohol dehydrogenase (NADP+): 109181877, 109181878, 109182016.
Ethanol <=> Acetaldehyde. Ethanol + NAD+ <=> Acetaldehyde + NADH + H+ (R00754, EC 1.1.1.1). Catalysed by alcohol dehydrogenase: 109164576, 109164577, 109179952, 109189601, 109190985; S-(hydroxymethyl)glutathione dehydrogenase / alcohol dehydrogenase: 109173835, 109174628, 109178696, 109178697, In17, 109182211, 109182212, 109184790, 109184791, 109184793, 109189281; alcohol dehydrogenase class-P: 109169903, 109169905, 109169906.
D-Fructose 1-phosphate <=> Glycerone phosphate. D-Fructose 1-phosphate <=> Glycerone phosphate + D-Glyceraldehyde (R02568, EC 4.1.2.13). Catalysed by fructose-bisphosphate aldolase, class I: 109149463, 109156617, 109161518, 109167607, 109178075, 109181333, 109188428.
alpha-D-Glucose <=> beta-D-Glucose (R01602, EC 5.1.3.3). Catalysed by aldose 1-epimerase: 109149554, 109152018, 109153713, 109155417, 109156579, 109158208, 109165555, 109191870.
beta-D-Glucose <=> beta-D-Glucose 6-phosphate. ATP + beta-D-Glucose <=> ADP + beta-D-Glucose 6-phosphate (R01600, EC 2.7.1.1). Catalysed by hexokinase: 109152188, 109153178, 109160363, 109168472, 109170029, 109186304, 109187204, 109190790.
alpha-D-Glucose <=> alpha-D-Glucose 6-phosphate. ATP + alpha-D-Glucose <=> ADP + alpha-D-Glucose 6-phosphate (R01786, EC 2.7.1.1). Catalysed by hexokinase: 109152188, 109153178, 109160363, 109168472, 109170029, 109186304, 109187204, 109190790.
D-Glucose 1-phosphate <=> alpha-D-Glucose 6-phosphate (R00959, EC 5.4.2.2). Catalysed by phosphoglucomutase: 109151380, 109156858.
Benzoyl phosphate <=> Benzoate. Benzoyl phosphate + H2O <=> Benzoate + Orthophosphate (R01421, EC 3.6.1.7). Catalysed by acylphosphatase: 109163465.
D-Glucuronate <=> D-Glucuronate 1-phosphate. ATP + D-Glucuronate <=> ADP + D-Glucuronate 1-phosphate (R01476, EC 2.7.1.43). Catalysed by glucuronokinase: 109158268.
D-Glucuronate 1-phosphate <=> UDP-glucuronate. UTP + D-Glucuronate 1-phosphate <=> Diphosphate + UDP-glucuronate (R01381, EC 2.7.7.64). Catalysed by UDP-sugar pyrophosphorylase: 109170461.
Pyridoxine <=> Pyridoxal. Pyridoxine + NADP+ <=> Pyridoxal + NADPH + H+ (R01708, EC 1.1.1.65). Catalysed by pyridoxine 4-dehydrogenase: 109193945.
Pyridoxamine <=> Pyridoxal. Pyridoxamine + H2O + Oxygen <=> Pyridoxal + Ammonia + Hydrogen peroxide (R01710, EC 1.4.3.5). Catalysed by pyridoxamine 5'-phosphate oxidase: 109185822; pyridoxal 5'-phosphate synthase / NAD(P)H-hydrate epimerase: 109149480, 109150855.
Pyridoxine <=> Pyridoxal. Pyridoxine + Oxygen <=> Pyridoxal + Hydrogen peroxide (R01711, EC 1.4.3.5). Catalysed by pyridoxamine 5'-phosphate oxidase: 109185822; pyridoxal 5'-phosphate synthase / NAD(P)H-hydrate epimerase: 109149480, 109150855.
L-Homoserine <=> O-Phospho-L-homoserine. ATP + L-Homoserine <=> ADP + O-Phospho-L-homoserine (R01771, EC 2.7.1.39). Catalysed by homoserine kinase: 109174651, 109186421.
O-Phospho-L-homoserine <=> L-Threonine. O-Phospho-L-homoserine + H2O <=> L-Threonine + Orthophosphate (R01466, EC 4.2.3.1). Catalysed by threonine synthase: 109181537, 109186864, 109191416.
L-Threonine <=> Glycine. L-Threonine <=> Glycine + Acetaldehyde (R00751, EC 4.1.2.48). Catalysed by threonine aldolase: 109186337.
L-Homoserine <=> L-Aspartate 4-semialdehyde. L-Homoserine + NAD+ <=> L-Aspartate 4-semialdehyde + NADH + H+ (R01773, EC 1.1.1.3). Catalysed by bifunctional aspartokinase / homoserine dehydrogenase 1: 109148820, 109163446, 109189782.
L-Homoserine <=> L-Aspartate 4-semialdehyde. L-Homoserine + NADP+ <=> L-Aspartate 4-semialdehyde + NADPH + H+ (R01775, EC 1.1.1.3). Catalysed by bifunctional aspartokinase / homoserine dehydrogenase 1: 109148820, 109163446, 109189782.
Pectin <=> Pectate. Pectin + n H2O <=> n Methanol + Pectate (R02362, EC 3.1.1.11). Catalysed by pectinesterase: 109146582, 109151401, 109155344, 109155787, 109155800, 109158511, 109158671, 109158683, 109158684, 109158685, 109158730, 109158731, 109158853, 109158856, 109159414, 109159773, 109160165, 109160218, 109160219, 109160756, 109160773, 109160774, 109160789, 109160863, 109161043, 109161183, 109161184, 109165860, 109167216, 109172225, 109172707, 109174344, 109175364, 109175432, 109175530, 109178124, 109179880, 109181813, 109181815, 109181816, 109182133, 109183395, 109183504, 109183781, 109186276, 109186277, 109186808, 109187489, 109187672, 109188160, 109190382, 109190514, 109190621, 109191215, 109191216, 109191226, 109191768, 109192334, 109193547, 109193974.
Pectate <=> Digalacturonate. Pectate + H2O <=> Digalacturonate + Pectate (R02360, EC 3.2.1.15). Catalysed by polygalacturonase: 109153578, 109153924, 109155725, 109158316, 109169942, 109169943, 109170274, 109170601, 109177124, 109177134, 109177155, 109179844, 109179891, 109181151, 109182642, 109184034, 109186869, 109186870, 109186871, 109189651, 109189652, 109189654, 109189667, 109189701, 109189705, 109189708, 109189734, 109189775.
Digalacturonate <=> D-Galacturonate. Digalacturonate + H2O <=> 2 D-Galacturonate (R07413, EC 3.2.1.67). Catalysed by galacturan 1,4-alpha-galacturonidase: 109147380, 109147384, 109147393, 109150371, 109155561, 109155562, 109155563, 109155565, 109155598, 109155781, 109156005, 109159229, 109160131, 109160860, 109160861, 109161163, 109162754, 109171375, 109171810, 109171811, 109171812, 109171862, 109172078, 109178949, 109182675, 109182801, 109187385, 109188159, 109191730, 109191732, 109191733, 109191738, 109191755, 109191759, 109191760, 109191762, 109191813, 109191815, 109191816, 109191818, 109191819.
Pectate <=> 4-(4-Deoxy-alpha-D-gluc-4-enuronosyl)-D-galacturonate. Pectate <=> 4-(4-Deoxy-alpha-D-gluc-4-enuronosyl)-D-galacturonate + Pectate (R02361, EC 4.2.2.2). Catalysed by pectate lyase: 109149186, 109152094, 109158218, 109161885, 109161914, 109162683, 109162956, 109164827, 109167293, 109171551, 109172010, 109173885, 109175595, 109175596, 109175597, 109175940, 109175941, 109176280, 109176536, 109178327, 109180076, 109180150, 109180374, 109180912, 109181077, 109187123, 109188062, 109190819, 109191875, 109192418.
(S)-Lactate <=> Pyruvate. (S)-Lactate + NAD+ <=> Pyruvate + NADH + H+ (R00703, EC 1.1.1.27). Catalysed by L-lactate dehydrogenase: 109152831, 109162698, 109189745.
6-Hydroxyhexanoic acid <=> Adipate semialdehyde. 6-Hydroxyhexanoic acid + NADP+ <=> Adipate semialdehyde + NADPH + H+ (R05231, EC 1.1.1.2). Catalysed by alcohol dehydrogenase (NADP+): 109181877, 109181878, 109182016.
LL-2,6-Diaminoheptanedioate <=> meso-2,6-Diaminoheptanedioate (R02735, EC 5.1.1.7). Catalysed by diaminopimelate epimerase: 109190837.
meso-2,6-Diaminoheptanedioate <=> L-Lysine. meso-2,6-Diaminoheptanedioate <=> L-Lysine + CO2 (R00451, EC 4.1.1.20). Catalysed by diaminopimelate decarboxylase: 109165214.
3-Hydroxy-3-(4-methylpent-3-en-1-yl)glutaryl-CoA <=> 7-Methyl-3-oxo-6-octenoyl-CoA. 3-Hydroxy-3-(4-methylpent-3-en-1-yl)glutaryl-CoA <=> 7-Methyl-3-oxo-6-octenoyl-CoA + Acetate (R08090, EC 4.1.3.4). Catalysed by hydroxymethylglutaryl-CoA lyase: 109181921, 109184678.
(2E)-5-Methylhexa-2,4-dienoyl-CoA <=> 3-Hydroxy-5-methylhex-4-enoyl-CoA. (2E)-5-Methylhexa-2,4-dienoyl-CoA + H2O <=> 3-Hydroxy-5-methylhex-4-enoyl-CoA (R08093, EC 4.2.1.17). Catalysed by enoyl-CoA hydratase: 109169697.
O-Phospho-L-serine <=> 3-Phosphonooxypyruvate. O-Phospho-L-serine + 2-Oxoglutarate <=> 3-Phosphonooxypyruvate + L-Glutamate (R04173, EC 2.6.1.52). Catalysed by phosphoserine aminotransferase: 109167741, 109177744.
2,3,4,5-Tetrahydrodipicolinate <=> (2S,4S)-4-Hydroxy-2,3,4,5-tetrahydrodipicolinate. 2,3,4,5-Tetrahydrodipicolinate + NAD+ + H2O <=> (2S,4S)-4-Hydroxy-2,3,4,5-tetrahydrodipicolinate + NADH + H+ (R04198, EC 1.17.1.8). Catalysed by 4-hydroxy-tetrahydrodipicolinate reductase: 109149816, 109171292.
2,3,4,5-Tetrahydrodipicolinate <=> (2S,4S)-4-Hydroxy-2,3,4,5-tetrahydrodipicolinate. 2,3,4,5-Tetrahydrodipicolinate + NADP+ + H2O <=> (2S,4S)-4-Hydroxy-2,3,4,5-tetrahydrodipicolinate + NADPH + H+ (R04199, EC 1.17.1.8). Catalysed by 4-hydroxy-tetrahydrodipicolinate reductase: 109149816, 109171292.
Chloroacetaldehyde <=> Chloroacetic acid. Chloroacetaldehyde + NAD+ + H2O <=> Chloroacetic acid + NADH + H+ (R05286, EC 1.2.1.3). Catalysed by aldehyde dehydrogenase (NAD+): 109154542, 109171964, 109177947, 109190761, 109191192.
trans-3-Chloro-2-propene-1-ol <=> trans-3-Chloroallyl aldehyde. trans-3-Chloro-2-propene-1-ol + NAD+ <=> trans-3-Chloroallyl aldehyde + NADH + H+ (R05233, EC 1.1.1.1). Catalysed by alcohol dehydrogenase: 109164576, 109164577, 109179952, 109189601, 109190985; S-(hydroxymethyl)glutathione dehydrogenase / alcohol dehydrogenase: 109173835, 109174628, 109178696, 109178697, In17, 109182211, 109182212, 109184790, 109184791, 109184793, 109189281.
trans-3-Chloroallyl aldehyde <=> trans-3-Chloroacrylic acid. trans-3-Chloroallyl aldehyde + H2O <=> trans-3-Chloroacrylic acid + 2 H+ (R05237, EC 1.2.1.3). Catalysed by aldehyde dehydrogenase (NAD+): 109154542, 109171964, 109177947, 109190761, 109191192.
cis-3-Chloro-2-propene-1-ol <=> cis-3-Chloroallyl aldehyde. cis-3-Chloro-2-propene-1-ol + NAD+ <=> cis-3-Chloroallyl aldehyde + NADH + H+ (R05234, EC 1.1.1.1). Catalysed by alcohol dehydrogenase: 109164576, 109164577, 109179952, 109189601, 109190985; S-(hydroxymethyl)glutathione dehydrogenase / alcohol dehydrogenase: 109173835, 109174628, 109178696, 109178697, In17, 109182211, 109182212, 109184790, 109184791, 109184793, 109189281.
cis-3-Chloroallyl aldehyde <=> cis-3-Chloroacrylic acid. cis-3-Chloroallyl aldehyde + H2O <=> cis-3-Chloroacrylic acid + 2 H+ (R05238, EC 1.2.1.3). Catalysed by aldehyde dehydrogenase (NAD+): 109154542, 109171964, 109177947, 109190761, 109191192.
1-Hydroxymethylnaphthalene <=> 1-Naphthaldehyde. 1-Hydroxymethylnaphthalene + NAD+ <=> 1-Naphthaldehyde + NADH + H+ (R06917, EC 1.1.1.1). Catalysed by alcohol dehydrogenase: 109164576, 109164577, 109179952, 109189601, 109190985; S-(hydroxymethyl)glutathione dehydrogenase / alcohol dehydrogenase: 109173835, 109174628, 109178696, 109178697, In17, 109182211, 109182212, 109184790, 109184791, 109184793, 109189281.
(2-Naphthyl)methanol <=> 2-Naphthaldehyde. (2-Naphthyl)methanol + NAD+ <=> 2-Naphthaldehyde + NADH + H+ (R06927, EC 1.1.1.1). Catalysed by alcohol dehydrogenase: 109164576, 109164577, 109179952, 109189601, 109190985; S-(hydroxymethyl)glutathione dehydrogenase / alcohol dehydrogenase: 109173835, 109174628, 109178696, 109178697, In17, 109182211, 109182212, 109184790, 109184791, 109184793, 109189281.
2-Phenylacetamide <=> Phenylacetic acid. 2-Phenylacetamide + H2O <=> Phenylacetic acid + Ammonia (R02540, EC 3.5.1.4). Catalysed by amidase: 109161301, 109164953, 109182081, 109193393.
Benzamide <=> Benzoate. Benzamide + H2O <=> Benzoate + Ammonia (R05590, EC 3.5.1.4). Catalysed by amidase: 109161301, 109164953, 109182081, 109193393.
(R)-Lactate <=> Methylglyoxal. (R)-Lactate <=> Methylglyoxal + H2O (R09796, EC 4.2.1.130). Catalysed by D-lactate dehydratase: 109167578.

Other genes on the map:
109161186: probable isoprenylcysteine alpha-carbonyl methylesterase ICMEL2 [K15889; EC 3.1.1.-]
109171726: probable isoprenylcysteine alpha-carbonyl methylesterase ICMEL2 [K15889; EC 3.1.1.-]
109189261: probable isoprenylcysteine alpha-carbonyl methylesterase ICMEL2 [K15889; EC 3.1.1.-]

Name of this pathway: Microbial metabolism in diverse environments - Ipomoea nil (Japanese morning glory)
KEGG pathway ini01120

Modules complete in this genome:
Pentose phosphate pathway (Pentose phosphate cycle) (M00004)
Pentose phosphate pathway, oxidative phase, glucose-6P => ribulose-5P (M00006)
Pentose phosphate pathway, non-oxidative phase, fructose-6P => ribose-5P (M00007)
C4-dicarboxylic acid cycle, phosphoenolpyruvate carboxykinase type (M00170)
C4-dicarboxylic acid cycle, NAD - malic enzyme type (M00171)
C4-dicarboxylic acid cycle, NADP - malic enzyme type (M00172)
Assimilatory nitrate reduction, nitrate => ammonia (M00531)
CAM (Crassulacean acid metabolism), dark (M00168)
Reductive pentose phosphate cycle (Calvin cycle) (M00165)
CAM (Crassulacean acid metabolism), light (M00169)
